Porphyrin and chlorophyll metabolism in Mycoplasma suis str. Illinois
Subsystem of KBase model GCF_000179035.2, a genome-scale metabolic model of Mycoplasma suis str. Illinois. It holds 18 reactions and 1 gene.
The model file names no subsystems; reactions are grouped by the subsystem or pathway that their identifiers have in BiGG, VMH, KEGG or MetaCyc, so a group may be only a fragment of its pathway.

1. L-Glutamate:tRNA(Glu) ligase (AMP-forming), EC 6.1.1.17, 6.1.1.24
   ATP + L-Glutamate + tRNA-Glu => PPi + AMP + H+ + L-Glutamyl-tRNA-Glu  (cytosol)
   Genes: MSU_RS01905

2. 5-aminolevulinate hydro-lyase (adding 5-aminolevulinate and cyclizing; porphobilinogen-forming), EC 4.2.1.24
   2 5-Aminolevulinate => 2 H2O + H+ + Porphobilinogen  (cytosol)

3. porphobilinogen:(4-[2-carboxyethyl]-3-[carboxymethyl]pyrrol-2-yl)methyltransferase (hydrolysing), EC 2.5.1.61, 4.3.1.8
   H2O + 4 Porphobilinogen => 4 NH3 + Hydroxymethylbilane  (cytosol)

4. Hydroxymethylbilane hydro-lyase(cyclizing), EC 4.2.1.75
   Hydroxymethylbilane => H2O + UroporphyrinogenIII  (cytosol)

5. Uroporphyrinogen-III carboxy-lyase, EC 4.1.1.37
   4 H+ + UroporphyrinogenIII => 4 CO2 + CoproporphyrinogenIII  (cytosol)

6. Coproporphyrinogen:oxygen oxidoreductase(decarboxylating), EC 1.3.3.3
   O2 + 2 H+ + CoproporphyrinogenIII => 2 H2O + 2 CO2 + ProtoporphyrinogenIX  (cytosol)

7. S-Adenosyl-L-methionine:uroporphyrin-III C-methyltransferase, EC 2.1.1.107
   2 S-Adenosyl-L-methionine + UroporphyrinogenIII => 2 S-Adenosyl-homocysteine + H+ + Precorrin 2  (cytosol)

8. S-Adenosyl-L-methionine:uroporphyrin-III C-methyltransferase, EC 1.3.1.76
   NAD + Precorrin 2 => NADH + 2 H+ + Sirohydrochlorin  (cytosol)

9. S-Adenosyl-L-methionine:uroporphyrin-III C-methyltransferase, EC 4.99.1.4
   Sirohydrochlorin + Fe2+ => 2 H+ + Siroheme  (cytosol)

10. Fe(II):oxygen oxidoreductase, EC 1.16.3.1
   2 H2O + 4 fe3 => O2 + 4 H+ + 4 Fe2+  (cytosol)

11. protoheme ferro-lyase (protoporphyrin-forming), EC 4.99.1.1
   Protoporphyrin + Fe2+ => Heme + 2 H+  (cytosol)

12. Protoporphyrinogen-IX:oxygen oxidoreductase, EC 1.3.3.4
   6 H2O + 2 Protoporphyrin => 3 O2 + 2 ProtoporphyrinogenIX  (cytosol)

13. Nicotinate-nucleotide:dimethylbenzimidazole phospho-D-ribosyltransferase, EC 2.4.2.21
   Nicotinate ribonucleotide + Dimethylbenzimidazole => H+ + Niacin + alpha-Ribazole 5'-phosphate  (cytosol)

14. alpha-ribazole 5-phosphate phosphatase, EC 3.1.3.73
   H2O + alpha-Ribazole 5'-phosphate => Phosphate + alpha-Ribazole  (cytosol)

15. Adenosylcobalamin 5'-phosphate synthase, EC 2.7.8.26
   alpha-Ribazole + Adenosylcobinamide-GDP => H+ + GMP + Calomide  (cytosol)

16. ATP:cobinamide Cobeta-adenosyltransferase, EC 2.5.1.17
   ATP + H+ + Cobinamide => Triphosphate + Adenosyl cobinamide  (cytosol)

17. Adenosyl cobinamide kinase, EC 2.7.1.156
   ATP + Adenosyl cobinamide => ADP + H+ + Adenosyl cobinamide phosphate  (cytosol)

18. Adenosyl cobinamide phosphate guanyltransferase, EC 2.7.7.62
   GTP + Adenosyl cobinamide phosphate => PPi + H+ + Adenosylcobinamide-GDP  (cytosol)